Terpenoid backbone biosynthesis in Shewanella oneidensis MR-1
Subsystem of Luo2022 - iLJ1162-genome-scale metabolic network Shewanella oneidensis MR-1 (matthew169169/aivc), a genome-scale metabolic model of Shewanella oneidensis MR-1. It holds 19 reactions and 8 genes.
The model file names no subsystems; reactions are grouped by the subsystem or pathway that their identifiers have in BiGG, VMH, KEGG or MetaCyc, so a group may be only a fragment of its pathway.

1. isopentenyl-diphosphate:NAD(P)+ oxidoreductase, EC 1.17.1.2
   NADPH + H+ + 1-Hydroxy-2-methyl-2-butenyl 4-diphosphate -> H2O + NADP + Isopentenyldiphosphate  (cytosol)
   Genes: G_SO_3529

2. Dimethylallyl-diphosphate:isopentenyl-diphosphate, EC 2.5.1.1
   Isopentenyldiphosphate + DMAPP -> PPi + H+ + Geranyldiphosphate  (cytosol)
   Genes: G_SO_1526

3. Geranyl-diphosphate:isopentenyl-diphosphate geranyltrans-transferase, EC 2.5.1.10
   Isopentenyldiphosphate + Geranyldiphosphate -> PPi + H+ + Farnesyldiphosphate  (cytosol)
   Genes: G_SO_1526

4. trans trans Farnesyl diphosphate isopentenyl diphosphate farnesyltranstransferase, EC 2.5.1.29
   Isopentenyldiphosphate + Farnesyldiphosphate -> PPi + H+ + Geranylgeranyl diphosphate  (cytosol)
   Genes: G_SO_1526

5. trans trans Farnesyl diphosphate isopentenyl diphosphate farnesyltranstransferase, EC 2.5.1.29
   Isopentenyldiphosphate + Farnesyldiphosphate -> PPi + H+ + Geranylgeranyl diphosphate  (cytosol)
   Genes: G_SO_3653

6. Undecaprenyl diphosphate synthase, EC 2.5.1.31
   8 Isopentenyldiphosphate + Farnesyldiphosphate -> 8 PPi + 8 H+ + Bactoprenyl diphosphate  (cytosol)
   Genes: G_SO_1633

7. Undecaprenyl_diphosphate_synthase_c0 (reversible), EC 2.5.1.31
   8 PPi + 8 H+ + Bactoprenyl diphosphate -> 8 Isopentenyldiphosphate + Farnesyldiphosphate  (cytosol)
   Genes: G_SO_1633

8. Dimethylallyl-diphosphate:isopentenyl-diphosphate, EC 2.5.1.1
   Isopentenyldiphosphate + DMAPP -> PPi + H+ + Geranyldiphosphate  (cytosol)
   Genes: G_SO_3653 and G_SO_1526

9. Geranyl-diphosphate:isopentenyl-diphosphate geranyltrans-transferase, EC 2.5.1.10
   Isopentenyldiphosphate + Geranyldiphosphate -> PPi + H+ + Farnesyldiphosphate  (cytosol)
   Genes: G_SO_3653

10. dimethyallyl diphosphate:NADP+ oxidoreductase, EC 1.17.1.2
   NADPH + H+ + 1-Hydroxy-2-methyl-2-butenyl 4-diphosphate -> H2O + NADP + DMAPP  (cytosol)
   Genes: G_SO_3529

11. 1-hydroxy-2-methyl-2-(E)-butenyl 4-diphosphate reductase (dmpp), EC 1.17.1.2
   NADH + H+ + 1-Hydroxy-2-methyl-2-butenyl 4-diphosphate -> H2O + NAD + DMAPP  (cytosol)
   Genes: G_SO_3529

12. isopentenyl diphosphate NAD plus oxidoreductase, EC 1.17.1.2
   NADH + H+ + 1-Hydroxy-2-methyl-2-butenyl 4-diphosphate -> H2O + NAD + Isopentenyldiphosphate  (cytosol)
   Genes: G_SO_3529

13. CTP: 2-C-Methyl-D-erythritol 4-phosphate cytidylyltransferase, EC 2.7.7.60
   CTP + 2-C-methyl-D-erythritol4-phosphate -> PPi + 4--cytidine5-diphospho-2-C-methyl-D-erythritol  (cytosol)
   Genes: G_SO_3438

14. ATP 4 Cytidine 5 diphospho 2 C methyl D erythritol 2 phosphotransferase, EC 2.7.1.148
   ATP + 4--cytidine5-diphospho-2-C-methyl-D-erythritol -> ADP + H+ + 2-phospho-4--cytidine5-diphospho-2-C-methyl-D-erythritol  (cytosol)
   Genes: G_SO_3836

15. ATP_4_Cytidine_5_diphospho_2_C_methyl_D_erythritol_2_phosphotransferase_c0 (reversible), EC 2.7.1.148
   ADP + H+ + 2-phospho-4--cytidine5-diphospho-2-C-methyl-D-erythritol -> ATP + 4--cytidine5-diphospho-2-C-methyl-D-erythritol  (cytosol)
   Genes: G_SO_3836

16. 2 Phospho 4 cytidine 5 diphospho 2 C methyl D erythritol CMP lyase cyclizing, EC 4.6.1.12
   2-phospho-4--cytidine5-diphospho-2-C-methyl-D-erythritol -> CMP + 2-C-methyl-D-erythritol2-4-cyclodiphosphate  (cytosol)
   Genes: G_SO_3437

17. 2_Phospho_4_cytidine_5_diphospho_2_C_methyl_D_erythritol_CMP_lyase_cyclizing_c0 (reversible), EC 4.6.1.12
   CMP + 2-C-methyl-D-erythritol2-4-cyclodiphosphate -> 2-phospho-4--cytidine5-diphospho-2-C-methyl-D-erythritol  (cytosol)
   Genes: G_SO_3437

18. 1-Deoxy-D-xylulose-5-phosphate isomeroreductase, EC 1.1.1.267
   NADP + 2-C-methyl-D-erythritol4-phosphate -> NADPH + H+ + 1-deoxy-D-xylulose5-phosphate  (cytosol)
   Genes: G_SO_1635

19. 1_Deoxy_D_xylulose_5_phosphate_isomeroreductase_c0 (reversible), EC 1.1.1.267
   NADPH + H+ + 1-deoxy-D-xylulose5-phosphate -> NADP + 2-C-methyl-D-erythritol4-phosphate  (cytosol)
   Genes: G_SO_1635